EMBL GEMs Anaerovorax odorimutans DSM 5092: Butanoate metabolism
Organism: Anaerovorax odorimutans DSM 5092
4 reactions and 5 genes.
The model file names no subsystems; reactions are grouped by the subsystem or pathway that their identifiers have in BiGG, VMH, KEGG or MetaCyc, so a group may be only a fragment of its pathway.

1. 4-hydroxybutanoyl-CoA dehydratase (4HBCOAH)
   4-Hydroxybutanoyl-CoA => H2O + Vinylacetyl-CoA  (cytosol)
   Genes: WP_027398162.1

2. Butyrate kinase (BUTKr), EC 2.7.2.7
   ATP + Butyrate (n-C4:0) => ADP + Butanoyl phosphate  (cytosol)
   Genes: WP_027398143.1

3. Phosphate butyryltransferase (PBUTT), EC 2.3.1.19
   Butanoyl-CoA + Phosphate <=> CoA + Butanoyl phosphate  (cytosol)
   Genes: WP_027398144.1 or WP_027400543.1

4. HCO3 equilibration reaction (HCO3E), EC 4.2.1.1
   CO2 + H2O <=> H+ + Bicarbonate  (cytosol)
   Genes: WP_037372376.1 (can also be spontaneous)

Genes: WP_027398162.1, WP_027398143.1, WP_037372376.1, WP_027398144.1, WP_027400543.1